One subsystem of Arnold2014_fum2_Cold_Loopless_Rmax (HAHerrmann/FluxSamplingCol0Fum2), a genome-scale metabolic model of Arabidopsis thaliana: 6 reactions and 13 genes.

- Cysteine + O-Phosphohomoserine → Orthophosphate + Cystathionine in the chloroplast. CTH synthase (EC 2.5.1.48), encoded by MTO1 [AT3G01120].
- H2O, water + Cystathionine → Homocysteine + Ammonia + Pyruvate in the chloroplast. CTH beta-lyase (EC 4.4.1.8), encoded by 4*(CBL [AT3G57050]).
- Homocysteine + 5-Methyltetrahydrofolate → 5,6,7,8-Tetrahydrofolate + Methionine in the cytosol. Met synthase (EC 2.1.1.14), encoded by MS3 [AT5G20980] or ATMS1 [AT5G17920] or MS2 [AT3G03780]. Closed in the default model.
- Methionine + H2O, water + ATP → H+, proton + Adenosylmethionine + Diphosphate, Pyrophosphate + Orthophosphate in the cytosol. Met adenosyltransferase (EC 2.5.1.6), encoded by SAM1 [AT1G02500] or MAT3 [AT2G36880].
- Homocysteine + Adenosylmethionine → Methionine + Adenosylhomocysteine in the cytosol. H-Cys S-Met-transf. (EC 2.1.1.10), encoded by HMT-1 [AT3G25900] or HMT2 [AT3G63250] or HMT3 [AT3G22740].
- H2O, water + Adenosylhomocysteine ⇌ Adenosine + Homocysteine in the cytosol. aH-Cysase (EC 3.3.1.1), encoded by SAHH2 [AT3G23810] or HOG1 [AT4G13940].

Genes: MTO1, 4*, CBL, MS3, ATMS1, MS2, SAM1, MAT3, HMT-1, HMT2, HMT3, SAHH2, HOG1

Subsystem: methionine synthesis